Glycolysis / Gluconeogenesis - Bacillus thuringiensis Al Hakam
KEGG pathway btl00010
Organism: Bacillus thuringiensis Al Hakam (Prokaryotes > Bacteria > Bacilli > Bacillus)
Projected from a reference pathway through KEGG orthologs, so not all of it need apply to this organism.
Class: Metabolism > Carbohydrate metabolism

Glycolysis is the process of converting glucose into pyruvate and generating small amounts of ATP (energy) and NADH (reducing power). It is a central pathway that produces important precursor metabolites: six-carbon compounds of glucose-6P and fructose-6P and three-carbon compounds of glycerone-P, glyceraldehyde-3P, glycerate-3P, phosphoenolpyruvate, and pyruvate. Acetyl-CoA, another important precursor metabolite, is produced by oxidative decarboxylation of pyruvate. When the enzyme genes of this pathway are examined in completely sequenced genomes, the reaction steps of three-carbon compounds from glycerone-P to pyruvate form a conserved core module, which is found in almost all organisms and which sometimes contains operon structures in bacterial genomes. Gluconeogenesis is a synthesis pathway of glucose from noncarbohydrate precursors. It is essentially a reversal of glycolysis with minor variations of alternative paths.

Glycolysis (Embden-Meyerhof pathway), glucose => pyruvate (module M00001, complete in this genome):
(1) alpha-D-Glucose => alpha-D-Glucose 6-phosphate. ATP + alpha-D-Glucose <=> ADP + alpha-D-Glucose 6-phosphate (R01786, EC 2.7.1.2). Catalysed by glucokinase: glcK (BALH_3857).
(2) alpha-D-Glucose 6-phosphate <=> D-Fructose 6-phosphate (R13199, EC 5.3.1.9). Catalysed by glucose-6-phosphate isomerase: pgi (BALH_4440).
(3) D-Fructose 6-phosphate => D-Fructose 1,6-bisphosphate. ATP + D-Fructose 6-phosphate <=> ADP + D-Fructose 1,6-bisphosphate (R00756, EC 2.7.1.11). Catalysed by 6-phosphofructokinase 1: pfk (BALH_4182).
(4) D-Fructose 1,6-bisphosphate <=> Glycerone phosphate + D-Glyceraldehyde 3-phosphate (R01068, EC 4.1.2.13). Catalysed by fructose-bisphosphate aldolase, class II: fbaA (BALH_2262), BALH_4833.
(5) Glycerone phosphate <=> D-Glyceraldehyde 3-phosphate. D-Glyceraldehyde 3-phosphate <=> Glycerone phosphate (R01015, EC 5.3.1.1). Catalysed by triosephosphate isomerase (TIM): tpiA (BALH_4629).
(6) D-Glyceraldehyde 3-phosphate <=> 3-Phospho-D-glyceroyl phosphate. D-Glyceraldehyde 3-phosphate + Orthophosphate + NAD+ <=> 3-Phospho-D-glyceroyl phosphate + NADH + H+ (R01061, EC 1.2.1.12, 1.2.1.59). Catalysed by glyceraldehyde 3-phosphate dehydrogenase (phosphorylating): gap (BALH_4631); glyceraldehyde-3-phosphate dehydrogenase (NAD(P)+) (phosphorylating): gap (BALH_4166). Alternatively: D-Glyceraldehyde 3-phosphate + Orthophosphate + NADP+ <=> 3-Phospho-D-glyceroyl phosphate + NADPH + H+ (R01063, EC 1.2.1.59). Catalysed by glyceraldehyde-3-phosphate dehydrogenase (NAD(P)+) (phosphorylating): gap.
(7) 3-Phospho-D-glyceroyl phosphate <=> 3-Phospho-D-glycerate. ATP + 3-Phospho-D-glycerate <=> ADP + 3-Phospho-D-glyceroyl phosphate (R01512, EC 2.7.2.3). Catalysed by phosphoglycerate kinase: pgk (BALH_4630).
(8) 3-Phospho-D-glycerate <=> 2-Phospho-D-glycerate. 2-Phospho-D-glycerate <=> 3-Phospho-D-glycerate (R01518, EC 5.4.2.11, 5.4.2.12). Catalysed by 2,3-bisphosphoglycerate-dependent phosphoglycerate mutase: gpm (BALH_1534), BALH_1847, BALH_2240, pgm (BALH_3375), gpmA (BALH_4502); 2,3-bisphosphoglycerate-independent phosphoglycerate mutase: gpmI (BALH_4628).
(9) 2-Phospho-D-glycerate <=> Phosphoenolpyruvate. 2-Phospho-D-glycerate <=> Phosphoenolpyruvate + H2O (R00658, EC 4.2.1.11). Catalysed by enolase 1/2/3: eno (BALH_4627).
(10) Phosphoenolpyruvate => Pyruvate. ATP + Pyruvate <=> ADP + Phosphoenolpyruvate (R00200, EC 2.7.1.40). Catalysed by pyruvate kinase: pykA (BALH_3005), pykA (BALH_4181).

Gluconeogenesis, oxaloacetate => fructose-6P (module M00003, complete in this genome):
(1) Oxaloacetate => Phosphoenolpyruvate. ATP + Oxaloacetate <=> ADP + Phosphoenolpyruvate + CO2 (R00341, EC 4.1.1.49). Catalysed by phosphoenolpyruvate carboxykinase (ATP): pckA (BALH_4341).
(2) Phosphoenolpyruvate <=> 2-Phospho-D-glycerate. Reaction R00658 (eno), as in step 9 of module M00001.
(3) 2-Phospho-D-glycerate <=> 3-Phospho-D-glycerate. Reaction R01518 (gpm, BALH_1847, BALH_2240, pgm, gpmA, gpmI), as in step 8 of module M00001.
(4) 3-Phospho-D-glycerate <=> 3-Phospho-D-glyceroyl phosphate. Reaction R01512 (pgk), as in step 7 of module M00001.
(5) 3-Phospho-D-glyceroyl phosphate <=> D-Glyceraldehyde 3-phosphate. Reaction R01061 (gap), as in step 6 of module M00001. Alternatively: Reaction R01063 (gap), as in step 6 of module M00001.
(6) D-Glyceraldehyde 3-phosphate <=> Glycerone phosphate. Reaction R01015 (tpiA), as in step 5 of module M00001.
(7) Glycerone phosphate + D-Glyceraldehyde 3-phosphate <=> D-Fructose 1,6-bisphosphate. Reaction R01068 (fbaA, BALH_4833), as in step 4 of module M00001.
(8) D-Fructose 1,6-bisphosphate => D-Fructose 6-phosphate. D-Fructose 1,6-bisphosphate + H2O <=> D-Fructose 6-phosphate + Orthophosphate (R00762, EC 3.1.3.11). Catalysed by fructose-1,6-bisphosphatase II: fbp (BALH_4495), fbp (BALH_4831).

Pyruvate oxidation, pyruvate => acetyl-CoA (module M00307, complete in this genome):
(1) Pyruvate + Thiamin diphosphate => 2-(alpha-Hydroxyethyl)thiamine diphosphate. Pyruvate + Thiamin diphosphate <=> 2-(alpha-Hydroxyethyl)thiamine diphosphate + CO2 (R00014, EC 1.2.4.1). Catalysed by pyruvate dehydrogenase E1 component subunit alpha: BALH_3595; pyruvate dehydrogenase E1 component subunit beta: BALH_3594.
(2) 2-(alpha-Hydroxyethyl)thiamine diphosphate + Enzyme N6-(lipoyl)lysine <=> [Dihydrolipoyllysine-residue acetyltransferase] S-acetyldihydrolipoyllysine + Thiamin diphosphate (R03270, EC 1.2.4.1). Catalysed by pyruvate dehydrogenase E1 component subunit alpha: BALH_3595; pyruvate dehydrogenase E1 component subunit beta: BALH_3594.
(3) [Dihydrolipoyllysine-residue acetyltransferase] S-acetyldihydrolipoyllysine <=> Acetyl-CoA + Enzyme N6-(dihydrolipoyl)lysine. Acetyl-CoA + Enzyme N6-(dihydrolipoyl)lysine <=> CoA + [Dihydrolipoyllysine-residue acetyltransferase] S-acetyldihydrolipoyllysine (R02569, EC 2.3.1.12). Catalysed by pyruvate dehydrogenase E2 component (dihydrolipoyllysine-residue acetyltransferase): BALH_2492, BALH_3593.
- Alternative to steps 1-3: Pyruvate => Acetyl-CoA. Pyruvate + CoA + NAD+ <=> Acetyl-CoA + CO2 + NADH + H+ (R00209, EC 1.2.1.104). Catalysed by pyruvate dehydrogenase E1 component subunit alpha: BALH_3595; pyruvate dehydrogenase E1 component subunit beta: BALH_3594; dihydrolipoyl dehydrogenase: acoL (BALH_2491), pdhD (BALH_3592), bfmbC (BALH_3773); pyruvate dehydrogenase E2 component (dihydrolipoyllysine-residue acetyltransferase): BALH_2492, BALH_3593. Alternatively: 2 Reduced ferredoxin + Acetyl-CoA + CO2 + 2 H+ <=> 2 Oxidized ferredoxin + Pyruvate + CoA (R01196, EC 1.2.7.11). Catalysed by 2-oxoglutarate/2-oxoacid ferredoxin oxidoreductase subunit alpha: BALH_3402; 2-oxoglutarate/2-oxoacid ferredoxin oxidoreductase subunit beta: BALH_3401.
(4) Enzyme N6-(dihydrolipoyl)lysine <=> Enzyme N6-(lipoyl)lysine. Enzyme N6-(dihydrolipoyl)lysine + NAD+ <=> Enzyme N6-(lipoyl)lysine + NADH + H+ (R07618, EC 1.8.1.4). Catalysed by dihydrolipoyl dehydrogenase: acoL, pdhD, bfmbC.

Further reactions:
- beta-D-Glucose => beta-D-Glucose 6-phosphate. ATP + beta-D-Glucose <=> ADP + beta-D-Glucose 6-phosphate (R01600, EC 2.7.1.2). Catalysed by glucokinase: glcK.
- alpha-D-Glucose 6-phosphate <=> beta-D-Glucose 6-phosphate (R02739, EC 5.3.1.9). Catalysed by glucose-6-phosphate isomerase: pgi.
- alpha-D-Glucose 6-phosphate <=> beta-D-Fructose 6-phosphate (R02740, EC 5.3.1.9). Catalysed by glucose-6-phosphate isomerase: pgi.
- D-Glyceraldehyde 3-phosphate => 3-Phospho-D-glycerate. D-Glyceraldehyde 3-phosphate + NADP+ + H2O <=> 3-Phospho-D-glycerate + NADPH + H+ (R01058, EC 1.2.1.9). Catalysed by glyceraldehyde-3-phosphate dehydrogenase (NADP+): BALH_0771.
- Acetate => Acetyl-CoA. ATP + Acetate + CoA <=> AMP + Diphosphate + Acetyl-CoA (R00235, EC 6.2.1.1). Catalysed by acetyl-CoA synthetase: acs (BALH_2294), acsA (BALH_4223), acsA (BALH_4242).
- Acetaldehyde <=> Acetate. Acetaldehyde + NAD+ + H2O <=> Acetate + NADH + H+ (R00710, EC 1.2.1.3). Catalysed by aldehyde dehydrogenase (NAD+): BALH_1146, BALH_2540, BALH_3195.
- (S)-Lactate <=> Pyruvate. (S)-Lactate + NAD+ <=> Pyruvate + NADH + H+ (R00703, EC 1.1.1.27). Catalysed by L-lactate dehydrogenase: ldh (BALH_1702), ldhP (BALH_4435), ldhB (BALH_4532).
- Ethanol <=> Acetaldehyde. Ethanol + NAD+ <=> Acetaldehyde + NADH + H+ (R00754, EC 1.1.1.1). Catalysed by S-(hydroxymethyl)glutathione dehydrogenase / alcohol dehydrogenase: BALH_2794; acetaldehyde dehydrogenase / alcohol dehydrogenase: BALH_3956; alcohol dehydrogenase, propanol-preferring: BALH_2027.
- D-Glucose 1-phosphate <=> alpha-D-Glucose 6-phosphate (R00959, EC 5.4.2.2). Catalysed by phosphoglucomutase: manB (BALH_4459).
- D-Glucose => alpha-D-Glucose 6-phosphate. Protein N(pi)-phospho-L-histidine + D-Glucose <=> Protein histidine + alpha-D-Glucose 6-phosphate (R02738, EC 2.7.1.199). Catalysed by sugar PTS system EIIA component: crr (BALH_4820); glucose PTS system EIICBA or EIICB component: ptsG (BALH_3666).
- Salicin => Salicin 6-phosphate. Protein N(pi)-phospho-L-histidine + Salicin <=> Protein histidine + Salicin 6-phosphate (R04394, EC 2.7.1.-). Catalysed by sugar PTS system EIIA component: crr.
- Salicin 6-phosphate => beta-D-Glucose 6-phosphate. Salicin 6-phosphate + H2O <=> Salicyl alcohol + beta-D-Glucose 6-phosphate (R05134, EC 3.2.1.86). Catalysed by 6-phospho-beta-glucosidase: celF (BALH_4701).
- Arbutin => Arbutin 6-phosphate. Protein N(pi)-phospho-L-histidine + Arbutin <=> Protein histidine + Arbutin 6-phosphate (R05132, EC 2.7.1.-). Catalysed by sugar PTS system EIIA component: crr.
- Arbutin 6-phosphate => beta-D-Glucose 6-phosphate. Arbutin 6-phosphate + H2O <=> Hydroquinone + beta-D-Glucose 6-phosphate (R05133, EC 3.2.1.86). Catalysed by 6-phospho-beta-glucosidase: celF.

Compounds on the reference map, across all species:
Pyruvate; Acetyl-CoA; D-Glucose; Acetate; Oxaloacetate; Thiamin diphosphate; Phosphoenolpyruvate; Acetaldehyde; D-Fructose 6-phosphate; D-Glucose 1-phosphate; Glycerone phosphate; D-Glyceraldehyde 3-phosphate; (S)-Lactate; 3-Phospho-D-glycerate; beta-D-Glucose; 3-Phospho-D-glyceroyl phosphate; alpha-D-Glucose; D-Fructose 1,6-bisphosphate; Ethanol; 2-Phospho-D-glycerate; alpha-D-Glucose 6-phosphate; 2,3-Bisphospho-D-glycerate; beta-D-Glucose 6-phosphate; Salicin; 2-(alpha-Hydroxyethyl)thiamine diphosphate; Arbutin; Arbutin 6-phosphate; Salicin 6-phosphate; Enzyme N6-(lipoyl)lysine; Enzyme N6-(dihydrolipoyl)lysine; [Dihydrolipoyllysine-residue acetyltransferase] S-acetyldihydrolipoyllysine

Modules complete in this genome:
- Glycolysis, core module involving three-carbon compounds (M00002)
- Gluconeogenesis, oxaloacetate => fructose-6P (M00003)
- Glycolysis (Embden-Meyerhof pathway), glucose => pyruvate (M00001)
- Pyruvate oxidation, pyruvate => acetyl-CoA (M00307)

Related pathways:
- Citrate cycle (TCA cycle); Pentose phosphate pathway; Starch and sucrose metabolism; Pyruvate metabolism; Propanoate metabolism; Carbon fixation by Calvin cycle
